SRR9220459.asm1 (Gibbons-Lab/2021_microbiome_course_data): 1 2 Propanediol Catabolism
Organism: an organism or community that the file does not name
3 reactions and 4 genes.
The model file names no subsystems; reactions are grouped by the subsystem or pathway that their identifiers have in BiGG, VMH, KEGG or MetaCyc, so a group may be only a fragment of its pathway.

1. R Propane 1 2 diol dehydratase
   (R)-Propane-1,2-diol => H2O + Propanal  (cytosol)
   MetaNetX MNXR94682

2. Alcohol dehydrogenase Propanal, EC 1.1.1.1, 1.1.1.2, 1.1.1.202, 1.1.1.21, 1.1.1.51
   H+ + NADH + Propanal <=> NAD+ + 1-Propanol  (cytosol)
   Genes: k141_127_5 or k141_198_18 or k141_300_33
   KEGG R02377; MetaNetX MNXR95727

3. Methylmalonate-semialdehyde dehydrogenase (propanol), EC 1.2.1.87
   CoA + NAD+ + Propanal => H+ + NADH + Propanoyl-CoA  (cytosol)
   Genes: k141_198_29
   Rhea 36027, 36028; KEGG R09097; MetaNetX MNXR101664